Organism: Rattus norvegicus
Category: Metabolite Pathway / Metabolic
Propagated by homology from SMP0020422

Summary
A triglyceride (TG, triacylglycerol, TAG, or triacylglyceride) is an ester derived from glycerol and three fatty acids. Triglycerides are the main constituents of body fat in humans and other animals, as well as vegetable fat. They are also present in the blood to enable the bidirectional transference of adipose fat and blood glucose from the liver, and are a major component of human skin oils. (Wikipedia) De novo biosynthesis of triglycerides is also known as the phosphatidic acid pathway, and it is mainly associated with the liver and adipose tissue. All membrane-localized enzymes are coloured dark green in the image. First, dihydroxyacetone phosphate (or glycerone phosphate) from glycolysis is used by the cytosolic enzyme glycerol-3-phosphate dehydrogenase [NAD(+)] to synthesize sn-glycerol 3-phosphate. Second, the mitochondrial outer membrane enzyme glycerol-3-phosphate acyltransferase esterifies an acyl-group to the sn-1 position of sn-glycerol 3-phosphate to form 1-acyl-sn-glycerol 3-phosphate (lysophosphatidic acid or LPA). The next three steps are localized to the endoplasmic reticulum membrane. The enzyme 1-acyl-sn-glycerol-3-phosphate acyltransferase converts LPA into phosphatidic acid (1,2-diacyl-sn-glycerol 3-phosphate) by esterifying an acyl-group to the sn-2 position of the glycerol backbone. Next, magnesium-dependent phosphatidate phosphatase catalyzes the conversion of phosphatidic acid into diacylglycerol. Last, the enzyme diacylglycerol O-acyltransferase synthesizes triacylglycerol from diacylglycerol and a fatty acyl-CoA.

Reactions among these elements
1. Dihydroxyacetone phosphate + NADH => Glycerol 3-phosphate + NAD; enzyme: Glycerol-3-phosphate dehydrogenase [NAD(+)], cytoplasmic
2. Tetracosanoyl-CoA   + Glycerol 3-phosphate => Coenzyme A + LysoPA(24:0/0:0); enzyme: Glycerol-3-phosphate acyltransferase (Gpat2)
3. LysoPA(24:0/0:0) + γ-Linolenoyl-CoA => Coenzyme A + PA(24:0/18:3(6Z,9Z,12Z)); enzyme: 1-Acyl-sn-glycerol-3-phosphate acyltransferase
4. PA(24:0/18:3(6Z,9Z,12Z)) + Water => DG(24:0/18:3(6Z,9Z,12Z)/0:0) + Phosphate; enzyme: Phosphatidate phosphatase
5. DG(24:0/18:3(6Z,9Z,12Z)/0:0) + Osbondoyl-CoA => TG(24:0/18:3(6Z,9Z,12Z)/22:5(4Z,7Z,10Z,13Z,16Z)) + Coenzyme A; enzyme: Diacylglycerol O-acyltransferase

Proteins
Glycerol-3-phosphate dehydrogenase [NAD(+)], cytoplasmic (Gpd1, Q5I0F4)

Metabolites
Coenzyme A; DG(24:0/18:3(6Z,9Z,12Z)/0:0); Dihydroxyacetone phosphate; Glycerol 3-phosphate; Hydrogen Ion; LysoPA(24:0/0:0); NAD; NADH; Osbondoyl-CoA; PA(24:0/18:3(6Z,9Z,12Z)); Phosphate; Tetracosanoyl-CoA  ; TG(24:0/18:3(6Z,9Z,12Z)/22:5(4Z,7Z,10Z,13Z,16Z)); Water; γ-Linolenoyl-CoA

References
PMID 15057822, PMID 22673903

Pathway: De Novo Triacylglycerol Biosynthesis TG(24:0/18:3(6Z,9Z,12Z)/22:5(4Z,7Z,10Z,13Z,16Z)) (SMP0170238)